KBase model GCF_000737535.1: Lipopolysaccharide biosynthesis
Organism: Synechococcus sp. KORDI-100
18 reactions and 8 genes.
The model file names no subsystems; reactions are grouped by the subsystem or pathway that their identifiers have in BiGG, VMH, KEGG or MetaCyc, so a group may be only a fragment of its pathway.

reaction | equation | compartment | EC | gene rule | PMID
phosphoenolpyruvate:D-arabinose-5-phosphate C-(1-carboxyvinyl)transferase (phosphate-hydrolysing, 2-carboxy-2-oxoethyl-forming) | H2O + Phosphoenolpyruvate + D-Arabinose5-phosphate -> Phosphate + 3-Deoxy-D-manno-octulosonate8-phosphate | cytosol | 2.5.1.55, 4.1.2.16 | KR100_RS02095 | -
3-Deoxy-D-manno-octulosonate-8-phosphate 8-phosphohydrolase | H2O + 3-Deoxy-D-manno-octulosonate8-phosphate -> Phosphate + KDO | cytosol | 3.1.3.45 | KR100_RS02115 | -
CTP:3-deoxy-D-manno-octulosonate cytidylyltransferase | CTP + KDO -> PPi + H+ + CMP-KDO | cytosol | 2.7.7.38 | KR100_RS02110 | -
CMP-3-deoxy-D-manno-oct-2-ulosonate:lipid IVA 3-deoxy-D-manno-oct-2-ulosonate transferase | CMP-KDO + Lipid IV(A) -> CMP + H+ + KDO-lipid IV(A) | cytosol | 2.4.99.12 | - | -
CMP-3-deoxy-D-manno-oct-2-ulosonate:(KDO)-lipid IVA 3-deoxy-D-manno-oct-2-ulosonate transferase | CMP-KDO + KDO-lipid IV(A) -> CMP + H+ + kdo2-lipid iva | cytosol | 2.4.99.13 | - | -
Endotoxin Synthesis (lauroyl transferase) | kdo2-lipid iva + Dodecanoyl-ACP -> Lauroyl-KDO2-lipid IV(A) + ACP | cytosol | 2.3.1.-, 2.3.1.241 | - | -
Endotoxin Synthesis (myristoyl transferase) | Lauroyl-KDO2-lipid IV(A) + Myristoyl-ACP -> kdo2-lipid a + ACP | cytosol | 2.3.1.- | - | -
(R)-3-Hydroxytetradecanoly-[acyl-carrier-protein]:UDP-N-acetyl-glucosamine 3-O-(3-hydroxytetradecanoyl)transferase | UDP-N-acetylglucosamine + H+ + HMA -> UDP-3-O-(beta-hydroxymyristoyl)-N-acetylglucosamine + ACP | cytosol | 2.3.1.129 | KR100_RS12005 | -
UDP-3-O-[(3R)-3-hydroxymyristoyl]-N-acetylglucosamine amidohydrolase | H2O + UDP-3-O-(beta-hydroxymyristoyl)-N-acetylglucosamine <-> Acetate + UDP-3-O-(beta-hydroxymyristoyl)-D-glucosamine | cytosol | 3.5.1.108 | KR100_RS12015 | -
(3R)-3-hydroxymyristoyl-[acyl-carrier protein]:UDP-3-O-[(3R)-3-hydroxymyristoyl]-alpha-D-glucosamine N-acetyltransferase | UDP-3-O-(beta-hydroxymyristoyl)-D-glucosamine + HMA -> UDP-2,3-bis(3-hydroxytetradecanoyl)glucosamine + ACP | cytosol | 2.3.1.191 | KR100_RS05810 | -
UDP-2,3-bis(3-hydroxytetradecanoyl)glucosamine:2,3-bis-(3-hydroxytetradecanoyl)-alpha-D-glucosaminyl-1-phosphate 2,3-bis(3-hydroxytetradecanoyl)-glucosaminyltransferase | UDP-2,3-bis(3-hydroxytetradecanoyl)glucosamine + Lipid X <-> UDP + Lipid A disaccharide | cytosol | 2.4.1.182 | KR100_RS12000 and KR100_RS12750 | -
ATP:2,3,2',3'-tetrakis(3-hydroxytetradecanoyl)-D-glucosaminyl-beta-D-1,6-glucosaminyl-alpha-phosphate 4-O'-phosphotransferase | ATP + Lipid A disaccharide -> ADP + H+ + Lipid IV(A) | cytosol | 2.7.1.130 | - | -
UDP-2,3-bis[(3R)-3-hydroxymyristoyl]-alpha-D-glucosamine 2,3-bis[(3R)-3-hydroxymyristoyl]-beta-D-glucosaminyl 1-phosphate phosphohydrolase | H2O + UDP-2,3-bis(3-hydroxytetradecanoyl)glucosamine -> 2 H+ + UMP + Lipid X | cytosol | 3.6.1.54 | - | -
D-glycero-beta-D-manno-heptose-7-phosphate aldose-ketose-isomerase | Sedoheptulose7-phosphate -> D-Glycero-D-manno-heptose7-phosphate | cytosol | 5.3.1.28 | - | -
ATP:D-glycero-beta-D-manno-heptose 7-phosphate 1-phosphotransferase | ATP + D-Glycero-D-manno-heptose7-phosphate -> ADP + H+ + D-Glycero-D-manno-heptose1-7-bisphosphate | cytosol | 2.7.1.167 | - | -
D-glycero-beta-D-manno-heptose 1,7-bisphosphate 7-phosphohydrolase | H2O + D-Glycero-D-manno-heptose1-7-bisphosphate -> Phosphate + D-Glycero-D-manno-heptose1-phosphate | cytosol | 3.1.3.82 | - | -
ATP:D-glycero-beta-D-manno-heptose 1-phosphate adenylyltransferase | ATP + D-Glycero-D-manno-heptose1-phosphate -> PPi + ADP-D-glycero-D-manno-heptose | cytosol | 2.7.7.70 | - | -
ADP-D-glycero-D-manno-heptose 6-epimerase | ADP-D-glycero-D-manno-heptose -> ADP-L-glycero-D-manno-heptose | cytosol | 5.1.3.20 | - | -